SRR9222296.asm1 (Gibbons-Lab/2021_microbiome_course_data): Redox Metabolism
Organism: an organism or community that the file does not name
4 reactions and 4 genes.
The model file names no subsystems; reactions are grouped by the subsystem or pathway that their identifiers have in BiGG, VMH, KEGG or MetaCyc, so a group may be only a fragment of its pathway.

- Formaldehyde + H2O + NAD+ -> Formate + 2 H+ + NADH in the cytosol. Aldehyde dehydrogenase  formaldehyde  NAD (EC 1.2.1.46), encoded by k79_101_63. Rhea 16425, 16426; KEGG R00604; MetaNetX MNXR95732.
- Ethanolamine + Reduced FMN + O2 -> Acetaldehyde + FMN C17H19N4O9P + Nitrite + 6 H+ in the cytosol. Nitronate Monooxygenase, encoded by k79_73_224.
- Carboxymycobactin T (R=8 carbon, final carbon is carboxyl group) [cytosol] + Iron (Fe3+) [extracellular space] -> Iron(III) chelated carboxymycobactin T (R=8 carbon, final carbon is carboxyl group) [cytosol]. CMCBTFL, encoded by k79_118_56 and k79_11_4. MetaNetX MNXR96798.
- Iron(III) chelated carboxymycobactin T (R=8 carbon, final carbon is carboxyl group) -> Carboxymycobactin T (R=8 carbon, final carbon is carboxyl group) + Iron (Fe3+) + H+ in the cytosol. CMCBTFU, encoded by k79_118_56 and k79_11_4. MetaNetX MNXR96799.

Genes: k79_101_63, k79_118_56, k79_11_4, k79_73_224